AUG25_reduced_model_CF_ZeLa_P6_Bio17 (LewisLabUCSD/iCHO3K): PROPANOATE METABOLISM
Organism: an organism or community that the file does not name
8 reactions and 13 genes.

1. 3-hydroxypropionate dehydrogenase (r0365), EC 1.1.1.59
   NAD+ + 3-hydroxypropanoate => H+ + NADH + malonate semialdehyde  (mitochondrion)

2. methylmalonate-semialdehyde dehydrogenase (malonic semialdehyde), mitochondrial (MMSAD3m), EC 1.2.1, 1.2.1.18, 1.2.1.27
   CoA + NAD+ + malonate semialdehyde => acetyl-coa + NADH + co2  (mitochondrion)
   Genes: Aldh6a1

3. 2-Hydroxybutyrate:NAD+ oxidoreductase (2HBO), EC 1.1.1.27
   NAD+ + 2 hydroxybutyrate c4h7o3 <=> H+ + NADH + 2-oxobutanoate  (cytosol)
   Genes: Ldha or Ldhb or Uevld or Ldhd or LOC100770821 or LOC100751672

4. Acetoacetyl-CoA:acetate CoA-transferase (AACOAT), EC 6.2.1.16
   atp c10h12n5o13p3 + CoA + acetoacetate => amp c10h12n5o7p + diphosphate + acetoacetyl-coa  (cytosol)
   Genes: Aacs

5. acetate-CoA ligase (ADP-forming) (ACCOAL), EC 6.2.1.13
   atp c10h12n5o13p3 + CoA + propionate (n-c3:0) => phosphate + adp c10h12n5o10p2 + propanoyl-coa  (cytosol)
   Genes: Acss2

6. acetyl-CoA synthase (propionate) (ACS2), EC 6.2.1.17
   atp c10h12n5o13p3 + CoA + propionate (n-c3:0) => amp c10h12n5o7p + diphosphate + propanoyl-coa  (cytosol)
   Genes: Aacs or Acss2

7. Acetoacetate decarboxylation (irreversible), mitochondrial (ADCim), EC 4.1.1.4
   H+ + acetoacetate => co2 + Acetone  (mitochondrion)

8. Propanoyl-CoA:FAD 2,3-oxidoreductase, mitochondrial (PPCOAOm), EC 1.3.8.7
   FAD + propanoyl-coa => FADH2 + acryloyl-coa(4-)  (mitochondrion)
   Genes: Acad8 or Acad9 or Acads or Acadsb